BiGGr 562_19642, a genome-scale metabolic model of Escherichia coli (genome 562.19642): subsystems with one or two reactions
The model file names no subsystems; reactions are grouped by the subsystem or pathway that their identifiers have in BiGG, VMH, KEGG or MetaCyc, so a group may be only a fragment of its pathway.

tRNA Charging
- TRNA (Glu) + ATP(4-) + L-glutamate(1-) -> L-Glutamyl-tRNA(Glu) + adenosine 5'-monophosphate(2-) + diphosphate(3-) in the cytosol. Glutamyl-tRNA synthetase, encoded by KEBJDGKG_02490.

Vitamin B6 metabolism
- NADP(3-) + pyridoxine -> hydron + NADPH(4-) + pyridoxal in the cytosol. Pyridoxine:NADP+4-oxidoreductase (EC 1.1.1.65), encoded by KEBJDGKG_01427.

Lipopolysaccharide Biosynthesis Recycling
- 1' Phosphoethanolamin lipidIVa [periplasm] -> Periplasmic lipid A binding protein [periplasm] + 1' Phosphoethanolamin lipidIVa [extracellular space]. Phosphoethanolamine lipid IVa transport via vector periplasm to extracellular, encoded by KEBJDGKG_01434.